Nitrogen metabolism - Streptomyces sp. YIM 121038
KEGG pathway styi00910
Organism: Streptomyces sp. YIM 121038 (Prokaryotes > Bacteria > Actinomycetota > Streptomyces)
Projected from a reference pathway through KEGG orthologs, so not all of it need apply to this organism.
Class: Metabolism > Energy metabolism

Dissimilatory nitrate reduction, nitrate => ammonia (module M00530, complete in this genome)
Step 1: Nitrate => Nitrite. Nitrite + Acceptor + H2O <=> Nitrate + Reduced acceptor (R00798, EC 1.7.99.-). Catalysed by assimilatory nitrate reductase electron transfer subunit: nasD1 (C9F11_13925); nitrate reductase / nitrite oxidoreductase, alpha subunit: narG (C9F11_41140); nitrate reductase / nitrite oxidoreductase, beta subunit: narY (C9F11_41145); assimilatory nitrate reductase catalytic subunit: nasC (C9F11_13875); nitrate reductase gamma subunit: narX7 (C9F11_41155). Alternatively: Nitrate + Hydroquinone <=> Nitrite + Quinone + H2O (R09497, EC 1.7.5.1). Catalysed by nitrate reductase / nitrite oxidoreductase, alpha subunit: narG; nitrate reductase / nitrite oxidoreductase, beta subunit: narY; nitrate reductase gamma subunit: narX7.
Step 2: Nitrite => Ammonia. Ammonia + 3 NAD+ + 2 H2O <=> Nitrite + 3 NADH + 3 H+ (R00787, EC 1.7.1.15). Catalysed by nitrite reductase (NADH) large subunit: nasD2 (C9F11_13930); nitrite reductase (NADH) small subunit: nirD (C9F11_13935).

Further reactions
  Ammonia => L-Glutamine. ATP + L-Glutamate + Ammonia <=> ADP + Orthophosphate + L-Glutamine (R00253, EC 6.3.1.2). Catalysed by glutamine synthetase: glnA1 (C9F11_08425), glnA2 (C9F11_12300), glnII (C9F11_12435), glnA3 (C9F11_12550).
  L-Glutamate <=> Ammonia. L-Glutamate + NAD+ + H2O <=> 2-Oxoglutarate + Ammonia + NADH + H+ (R00243, EC 1.4.1.2, 1.4.1.3). Catalysed by glutamate dehydrogenase (NAD(P)+): gdhA (C9F11_33405); glutamate dehydrogenase: gdhB1 (C9F11_16625).
  L-Glutamate <=> Ammonia. L-Glutamate + NADP+ + H2O <=> 2-Oxoglutarate + Ammonia + NADPH + H+ (R00248, EC 1.4.1.13, 1.4.1.3). Catalysed by glutamate dehydrogenase (NAD(P)+): gdhA; glutamate synthase (NADPH) large chain: gltB3 (C9F11_11425); glutamate synthase (NADPH) small chain: gltB1 (C9F11_11055), gltB2 (C9F11_11420).
  L-Glutamine => L-Glutamate. 2 L-Glutamate + NADP+ <=> L-Glutamine + 2-Oxoglutarate + NADPH + H+ (R00114, EC 1.4.1.13). Catalysed by glutamate synthase (NADPH) large chain: gltB3; glutamate synthase (NADPH) small chain: gltB1, gltB2.
  CO2 => HCO3-. HCO3- + H+ <=> CO2 + H2O (R10092, EC 4.2.1.1). Catalysed by carbonic anhydrase: cynT1 (C9F11_01915), cynT2 (C9F11_02860), mtcA1 (C9F11_11750), cynT3 (C9F11_22880), mtcA2 (C9F11_41480).
  HCO3- + Cyanate => Carbamate. Cyanate + H+ + HCO3- <=> CO2 + Carbamate (R03546, EC 4.2.1.104). Catalysed by cyanate lyase: cynS (C9F11_01910).
  2-Nitropropane => Nitrite. Ethylnitronate + Oxygen + Reduced FMN <=> Acetaldehyde + Nitrite + FMN + H2O (R00025, EC 1.13.12.16). Catalysed by nitronate monooxygenase: C9F11_14300.

Other genes on the map
  narK (C9F11_16340): (GenBank) Nitrate/nitrite transporter NarK [K02575]

Modules complete in this genome
  Dissimilatory nitrate reduction, nitrate => ammonia (M00530)
